Pathway: Biosynthesis of nucleotide sugars - Phaenicophaeus curvirostris (chestnut-breasted malkoha)
KEGG pathway pcur01250
Organism: Phaenicophaeus curvirostris (chestnut-breasted malkoha) (Eukaryotes > Animals > Birds > other Neoaves)
The steps and any description are KEGG's general ones. This genome's genes are matched to them by orthology.
Only part of this genome's gene assignments is listed here.
Class: Pathway map

[CMP-Neu5Ac/Neu5Gc biosynthesis, animals, UDP-GlcNAc => CMP-Neu5Ac => CMP-Neu5Gc (module M00955, complete in this genome)]
1) UDP-N-acetyl-alpha-D-glucosamine => N-Acetyl-D-mannosamine. UDP-N-acetyl-alpha-D-glucosamine + H2O <=> N-Acetyl-D-mannosamine + UDP (R00414, EC 3.2.1.183). Catalysed by bifunctional UDP-N-acetylglucosamine 2-epimerase / N-acetylmannosamine kinase: GNE (138733077).
2) N-Acetyl-D-mannosamine => N-Acetyl-D-mannosamine 6-phosphate. ATP + N-Acetyl-D-mannosamine <=> ADP + N-Acetyl-D-mannosamine 6-phosphate (R02705, EC 2.7.1.60). Catalysed by bifunctional UDP-N-acetylglucosamine 2-epimerase / N-acetylmannosamine kinase: GNE.
3) N-Acetyl-D-mannosamine 6-phosphate => N-Acetylneuraminate 9-phosphate. N-Acetylneuraminate 9-phosphate + Orthophosphate <=> N-Acetyl-D-mannosamine 6-phosphate + Phosphoenolpyruvate + H2O (R04435, EC 2.5.1.56, 2.5.1.57). Catalysed by sialic acid synthase: NANS (138733083).
4) N-Acetylneuraminate 9-phosphate => N-Acetylneuraminate. N-Acetylneuraminate 9-phosphate + H2O <=> N-Acetylneuraminate + Orthophosphate (R01805, EC 3.1.3.29). Catalysed by N-acylneuraminate-9-phosphatase: NANP (138718175).
5) N-Acetylneuraminate <=> CMP-N-acetylneuraminate. CTP + N-Acetylneuraminate <=> Diphosphate + CMP-N-acetylneuraminate (R01117, EC 2.7.7.43). Catalysed by N-acylneuraminate/3-deoxy-D-glycero-D-galacto-nononate cytidylyltransferase: CMAS (138723522).
6) CMP-N-acetylneuraminate <=> CMP-N-glycoloylneuraminate. Reaction R01115.

[UDP-Glc biosynthesis, Glc => UDP-Glc (module M00549, complete in this genome)]
1) alpha-D-Glucose => alpha-D-Glucose 6-phosphate. ATP + alpha-D-Glucose <=> ADP + alpha-D-Glucose 6-phosphate (R01786, EC 2.7.1.2). Catalysed by glucokinase: GCK (138731538).
2) alpha-D-Glucose 6-phosphate => D-Glucose 1-phosphate. D-Glucose 1-phosphate <=> alpha-D-Glucose 6-phosphate (R00959, EC 5.4.2.2). Catalysed by phosphoglucomutase: PGM1 (138723065).
3) D-Glucose 1-phosphate => UDP-glucose. Reaction R00289.

[GDP-L-Fuc biosynthesis, GDP-Man => GDP-L-Fuc (module M01016, complete in this genome)]
1) GDP-mannose => GDP-4-dehydro-6-deoxy-D-mannose. GDP-mannose <=> GDP-4-dehydro-6-deoxy-D-mannose + H2O (R00888, EC 4.2.1.47). Catalysed by GDPmannose 4,6-dehydratase: GMDS (138718904).
2) GDP-4-dehydro-6-deoxy-D-mannose => GDP-L-fucose. GDP-L-fucose + NADP+ <=> GDP-4-dehydro-6-deoxy-D-mannose + NADPH + H+ (R05692, EC 1.1.1.271). Catalysed by GDP-L-fucose synthase: GFUS (138718651).

[UDP-GlcNAc biosynthesis, eukaryotes, Fru-6P => UDP-GlcNAc (module M00892, partly present)]
1) D-Fructose 6-phosphate => D-Glucosamine 6-phosphate. L-Glutamine + D-Fructose 6-phosphate <=> L-Glutamate + D-Glucosamine 6-phosphate (R00768, EC 2.6.1.16). Catalysed by glutamine---fructose-6-phosphate transaminase (isomerizing): GFPT2 (138726938), GFPT1 (138731646).
2) D-Glucosamine 6-phosphate => N-Acetyl-D-glucosamine 6-phosphate. Acetyl-CoA + D-Glucosamine 6-phosphate <=> CoA + N-Acetyl-D-glucosamine 6-phosphate (R02058, EC 2.3.1.4). Catalysed by glucosamine-phosphate N-acetyltransferase: GNPNAT1 (138720578).
3) N-Acetyl-D-glucosamine 6-phosphate => N-Acetyl-alpha-D-glucosamine 1-phosphate. Reaction R08193.
4) N-Acetyl-alpha-D-glucosamine 1-phosphate => UDP-N-acetyl-alpha-D-glucosamine. UTP + N-Acetyl-alpha-D-glucosamine 1-phosphate <=> Diphosphate + UDP-N-acetyl-alpha-D-glucosamine (R00416, EC 2.7.7.23). Catalysed by UDP-N-acetylglucosamine/UDP-N-acetylgalactosamine diphosphorylase: UAP1L1 (138729132).

[Further reactions]
dTDP-glucose => dTDP-4-oxo-6-deoxy-D-glucose. dTDP-glucose <=> dTDP-4-oxo-6-deoxy-D-glucose + H2O (R06513, EC 4.2.1.46). Catalysed by dTDP-glucose 4,6-dehydratase: TGDS (138732461).
D-Mannose 6-phosphate <=> D-Mannose 1-phosphate (R01818, EC 5.4.2.8). Catalysed by phosphomannomutase: PMM1 (138719293), PMM2 (138727801).
N-Acetyl-alpha-D-galactosamine 1-phosphate => UDP-N-acetyl-D-galactosamine. UTP + N-Acetyl-alpha-D-galactosamine 1-phosphate <=> Diphosphate + UDP-N-acetyl-D-galactosamine (R10183, EC 2.7.7.83). Catalysed by UDP-N-acetylglucosamine/UDP-N-acetylgalactosamine diphosphorylase: UAP1L1.
D-Mannose 6-phosphate => 3-Deoxy-D-glycero-D-galacto-non-2-ulopyranosonate 9-phosphate. Phosphoenolpyruvate + D-Mannose 6-phosphate + H2O <=> 3-Deoxy-D-glycero-D-galacto-non-2-ulopyranosonate 9-phosphate + Orthophosphate (R11439, EC 2.5.1.132). Catalysed by sialic acid synthase: NANS.
3-Deoxy-D-glycero-D-galacto-non-2-ulopyranosonate => CMP-3-deoxy-D-glycero-D-galacto-non-2-ulopyranosonate. CTP + 3-Deoxy-D-glycero-D-galacto-non-2-ulopyranosonate <=> Diphosphate + CMP-3-deoxy-D-glycero-D-galacto-non-2-ulopyranosonate (R11441, EC 2.7.7.92). Catalysed by N-acylneuraminate/3-deoxy-D-glycero-D-galacto-nononate cytidylyltransferase: CMAS.
UDP-glucose => UDP-glucuronate. UDP-glucose + H2O + 2 NAD+ <=> UDP-glucuronate + 2 NADH + 2 H+ (R00286, EC 1.1.1.22). Catalysed by UDPglucose 6-dehydrogenase: UGDH (138720215).
alpha-D-Galactose => alpha-D-Galactose 1-phosphate. ATP + alpha-D-Galactose <=> ADP + alpha-D-Galactose 1-phosphate (R01092, EC 2.7.1.6). Catalysed by galactokinase: GALK1 (138729008).
UDP-glucose <=> UDP-alpha-D-galactose (R00291, EC 5.1.3.2). Catalysed by UDP-glucose 4-epimerase: GALE (138730396).
N-Acetyl-D-galactosamine => N-Acetyl-alpha-D-galactosamine 1-phosphate. N-Acetyl-D-galactosamine + ATP <=> N-Acetyl-alpha-D-galactosamine 1-phosphate + ADP (R08967, EC 2.7.1.157). Catalysed by N-acetylgalactosamine kinase: GALK2 (138725786).

[Modules complete in this genome]
UDP-Glc biosynthesis, Glc => UDP-Glc (M00549)
UDP-Gal biosynthesis, Gal => UDP-Gal (M00554)
CMP-Neu5Ac/Neu5Gc biosynthesis, animals, UDP-GlcNAc => CMP-Neu5Ac => CMP-Neu5Gc (M00955)
GDP-L-Fuc biosynthesis, GDP-Man => GDP-L-Fuc (M01016)
UDP-GlcNAc biosynthesis, GlcNAc => UDP-GlcNAc (M01003)
GDP-Man biosynthesis, Man => GDP-Man (M01015)
GDP-Man biosynthesis, Fru-6P => GDP-Man (M01000)
